Butanoate metabolism in Corynebacterium pseudotuberculosis (strain 1002)
Subsystem of Path2Models BMID000000142221, a genome-scale metabolic model of Corynebacterium pseudotuberculosis (strain 1002). It holds 8 reactions and 12 genes.
The model assigns no subsystems; reactions are grouped by the KEGG pathway of their KEGG reaction, so a group may be only a fragment of its pathway. Arrows are two-way because the pipeline did not curate directions.

- H2O + crotonoyl-CoA(4-) ⇌ (S)-3-hydroxybutanoyl-CoA(4-) in the intracellular. (S)-3-Hydroxybutanoyl-CoA hydro-lyase (EC 4.2.1.-, 4.2.1.116, 4.2.1.17, 4.2.1.55), encoded by Cp1002_0610. KEGG R03026.
- 2 H(+) + NADH(2-) + succinate(2-) ⇌ 4-oxobutanoate + H2O + NAD(+) in the intracellular. Succinate-semialdehyde:NAD+ oxidoreductase (EC 1.2.1.16, 1.2.1.24), encoded by Cp1002_0640 or Cp1002_1932. KEGG R00713.
- 2 H(+) + succinate(2-) + NADPH ⇌ 4-oxobutanoate + H2O + NADP(+) in the intracellular. Succinate-semialdehyde:NADP+ oxidoreductase (EC 1.2.1.16, 1.2.1.79), encoded by Cp1002_0640 or Cp1002_1932. KEGG R00714.
- succinate(2-) + Ubiquinone ⇌ Ubiquinol + fumarate(2-) in the intracellular. Succinate:ubiquinone oxidoreductase (EC 1.3.5.1), encoded by Cp1002_0242 or Cp1002_0243 or Cp1002_0244. KEGG R02164.
- H(+) + 2 pyruvate ⇌ CO(2) + 2-acetyllactate in the intracellular. pyruvate:pyruvate acetaldehydetransferase (decarboxylating) (EC 2.2.1.6, 4.1.3.18), encoded by Cp1002_0889. KEGG R00006, R00226.
- H(+) + 2-acetyllactate ⇌ CO(2) + (R)-acetoin in the intracellular. 2-Acetolactate carboxy-lyase (EC 4.1.1.5), encoded by Cp1002_0787. KEGG R02947, R02948.
- H(+) + CO(2) + reduced ferredoxin + acetyl-CoA(4-) ⇌ CoA + oxidized ferredoxin + pyruvate in the intracellular. pyruvate:ferredoxin 2-oxidoreductase (CoA-acetylating) (EC 1.2.7.-, 1.2.7.1), encoded by Cp1002_0240 or Cp1002_0252 or Cp1002_0472 or Cp1002_1496. KEGG R01196.
- CoA + pyruvate ⇌ acetyl-CoA(4-) + formate in the intracellular. Acetyl-CoA:formate C-acetyltransferase (EC 1.97.1.4, 2.3.1.54), encoded by Cp1002_0252 or Cp1002_0240 or Cp1002_0472 or Cp1002_1496. KEGG R00212.

Genes: Cp1002_0610, Cp1002_0640, Cp1002_1932, Cp1002_0889, Cp1002_0252, Cp1002_0240, Cp1002_0472, Cp1002_1496, Cp1002_0787, Cp1002_0242, Cp1002_0243, Cp1002_0244